A KEGG organism pathway
Organism: Candidatus Endoriftia persephonae (Prokaryotes > Bacteria > other Gammaproteobacteria > Endoriftia)
Projected from a reference pathway through KEGG orthologs, so not all of it need apply to this organism.
Only part of this genome's gene assignments is listed here. (part 1 of 6)

Reaction sequence 1:
1. Acetyl-[acyl-carrier protein] + Malonyl-[acyl-carrier protein] <=> Acetoacetyl-[acp]. Acetyl-[acyl-carrier protein] + Malonyl-[acyl-carrier protein] <=> Acetoacetyl-[acp] + CO2 + Acyl-carrier protein (R04355, EC 2.3.1.179). Catalysed by 3-oxoacyl-[acyl-carrier-protein] synthase II: fabF (L0Y14_07335).
2. Acetoacetyl-[acp] <=> (3R)-3-Hydroxybutanoyl-[acyl-carrier protein]. (3R)-3-Hydroxybutanoyl-[acyl-carrier protein] + NADP+ <=> Acetoacetyl-[acp] + NADPH + H+ (R04533, EC 1.1.1.100). Catalysed by 3-oxoacyl-[acyl-carrier protein] reductase: fabG (L0Y14_07325).
3. (3R)-3-Hydroxybutanoyl-[acyl-carrier protein] <=> But-2-enoyl-[acyl-carrier protein]. (3R)-3-Hydroxybutanoyl-[acyl-carrier protein] <=> But-2-enoyl-[acyl-carrier protein] + H2O (R04428, EC 4.2.1.59). Catalysed by 3-hydroxyacyl-[acyl-carrier protein] dehydratase / trans-2-decenoyl-[acyl-carrier protein] isomerase: fabA (L0Y14_03375); 3-hydroxyacyl-[acyl-carrier-protein] dehydratase: fabZ (L0Y14_04860).
4. But-2-enoyl-[acyl-carrier protein] <=> Butyryl-[acp]. Butyryl-[acp] + NAD+ <=> But-2-enoyl-[acyl-carrier protein] + NADH + H+ (R04429, EC 1.3.1.9). Catalysed by enoyl-[acyl-carrier protein] reductase I: L0Y14_04525. Alternatively: Butyryl-[acp] + NADP+ <=> But-2-enoyl-[acyl-carrier protein] + NADPH + H+ (R04430, EC 1.3.1.10). Catalysed by enoyl-[acyl-carrier protein] reductase I: L0Y14_04525.
5. Butyryl-[acp] + Malonyl-[acyl-carrier protein] <=> 3-Oxohexanoyl-[acp]. Butyryl-[acp] + Malonyl-[acyl-carrier protein] <=> 3-Oxohexanoyl-[acp] + CO2 + Acyl-carrier protein (R04952, EC 2.3.1.179). Catalysed by 3-oxoacyl-[acyl-carrier-protein] synthase II: fabF.
6. 3-Oxohexanoyl-[acp] <=> (3R)-3-Hydroxyhexanoyl-[acyl-carrier protein]. (3R)-3-Hydroxyhexanoyl-[acyl-carrier protein] + NADP+ <=> 3-Oxohexanoyl-[acp] + NADPH + H+ (R04953, EC 1.1.1.100). Catalysed by 3-oxoacyl-[acyl-carrier protein] reductase: fabG.
7. (3R)-3-Hydroxyhexanoyl-[acyl-carrier protein] <=> trans-Hex-2-enoyl-[acp]. (3R)-3-Hydroxyhexanoyl-[acyl-carrier protein] <=> trans-Hex-2-enoyl-[acp] + H2O (R04954, EC 4.2.1.59). Catalysed by 3-hydroxyacyl-[acyl-carrier protein] dehydratase / trans-2-decenoyl-[acyl-carrier protein] isomerase: fabA; 3-hydroxyacyl-[acyl-carrier-protein] dehydratase: fabZ.
8. trans-Hex-2-enoyl-[acp] <=> Hexanoyl-[acp]. Hexanoyl-[acp] + NAD+ <=> trans-Hex-2-enoyl-[acp] + NADH + H+ (R04955, EC 1.3.1.9). Catalysed by enoyl-[acyl-carrier protein] reductase I: L0Y14_04525. Alternatively: Hexanoyl-[acp] + NADP+ <=> trans-Hex-2-enoyl-[acp] + NADPH + H+ (R04956, EC 1.3.1.10). Catalysed by enoyl-[acyl-carrier protein] reductase I: L0Y14_04525.
9. Hexanoyl-[acp] + Malonyl-[acyl-carrier protein] <=> 3-Oxooctanoyl-[acp]. Hexanoyl-[acp] + Malonyl-[acyl-carrier protein] <=> 3-Oxooctanoyl-[acp] + CO2 + Acyl-carrier protein (R04957, EC 2.3.1.179). Catalysed by 3-oxoacyl-[acyl-carrier-protein] synthase II: fabF.
10. 3-Oxooctanoyl-[acp] <=> (3R)-3-Hydroxyoctanoyl-[acyl-carrier protein]. (3R)-3-Hydroxyoctanoyl-[acyl-carrier protein] + NADP+ <=> 3-Oxooctanoyl-[acp] + NADPH + H+ (R04536, EC 1.1.1.100). Catalysed by 3-oxoacyl-[acyl-carrier protein] reductase: fabG.
11. (3R)-3-Hydroxyoctanoyl-[acyl-carrier protein] <=> trans-Oct-2-enoyl-[acp]. (3R)-3-Hydroxyoctanoyl-[acyl-carrier protein] <=> trans-Oct-2-enoyl-[acp] + H2O (R04537, EC 4.2.1.59). Catalysed by 3-hydroxyacyl-[acyl-carrier protein] dehydratase / trans-2-decenoyl-[acyl-carrier protein] isomerase: fabA; 3-hydroxyacyl-[acyl-carrier-protein] dehydratase: fabZ.
12. trans-Oct-2-enoyl-[acp] <=> Octanoyl-[acp]. Octanoyl-[acp] + NAD+ <=> trans-Oct-2-enoyl-[acp] + NADH + H+ (R04958, EC 1.3.1.9). Catalysed by enoyl-[acyl-carrier protein] reductase I: L0Y14_04525. Alternatively: Octanoyl-[acp] + NADP+ <=> trans-Oct-2-enoyl-[acp] + NADPH + H+ (R04959, EC 1.3.1.10). Catalysed by enoyl-[acyl-carrier protein] reductase I: L0Y14_04525.
13. Octanoyl-[acp] + Malonyl-[acyl-carrier protein] <=> 3-Oxodecanoyl-[acp]. Octanoyl-[acp] + Malonyl-[acyl-carrier protein] <=> 3-Oxodecanoyl-[acp] + CO2 + Acyl-carrier protein (R04960, EC 2.3.1.179). Catalysed by 3-oxoacyl-[acyl-carrier-protein] synthase II: fabF.
14. 3-Oxodecanoyl-[acp] <=> (3R)-3-Hydroxydecanoyl-[acyl-carrier protein]. (3R)-3-Hydroxydecanoyl-[acyl-carrier protein] + NADP+ <=> 3-Oxodecanoyl-[acp] + NADPH (R04534, EC 1.1.1.100). Catalysed by 3-oxoacyl-[acyl-carrier protein] reductase: fabG.
15. (3R)-3-Hydroxydecanoyl-[acyl-carrier protein] <=> trans-Dec-2-enoyl-[acp]. (3R)-3-Hydroxydecanoyl-[acyl-carrier protein] <=> trans-Dec-2-enoyl-[acp] + H2O (R04535, EC 4.2.1.59). Catalysed by 3-hydroxyacyl-[acyl-carrier protein] dehydratase / trans-2-decenoyl-[acyl-carrier protein] isomerase: fabA; 3-hydroxyacyl-[acyl-carrier-protein] dehydratase: fabZ.
16. trans-Dec-2-enoyl-[acp] <=> Decanoyl-[acp]. Decanoyl-[acp] + NAD+ <=> trans-Dec-2-enoyl-[acp] + NADH + H+ (R04961, EC 1.3.1.9). Catalysed by enoyl-[acyl-carrier protein] reductase I: L0Y14_04525. Alternatively: Decanoyl-[acp] + NADP+ <=> trans-Dec-2-enoyl-[acp] + NADPH + H+ (R04962, EC 1.3.1.10). Catalysed by enoyl-[acyl-carrier protein] reductase I: L0Y14_04525.
17. Decanoyl-[acp] + Malonyl-[acyl-carrier protein] <=> 3-Oxododecanoyl-[acp]. Decanoyl-[acp] + Malonyl-[acyl-carrier protein] <=> 3-Oxododecanoyl-[acp] + CO2 + Acyl-carrier protein (R04963, EC 2.3.1.179). Catalysed by 3-oxoacyl-[acyl-carrier-protein] synthase II: fabF.
18. 3-Oxododecanoyl-[acp] <=> (3R)-3-Hydroxydodecanoyl-[acyl-carrier protein]. (3R)-3-Hydroxydodecanoyl-[acyl-carrier protein] + NADP+ <=> 3-Oxododecanoyl-[acp] + NADPH + H+ (R04964, EC 1.1.1.100). Catalysed by 3-oxoacyl-[acyl-carrier protein] reductase: fabG.
19. (3R)-3-Hydroxydodecanoyl-[acyl-carrier protein] <=> trans-Dodec-2-enoyl-[acp]. (3R)-3-Hydroxydodecanoyl-[acyl-carrier protein] <=> trans-Dodec-2-enoyl-[acp] + H2O (R04965, EC 4.2.1.59). Catalysed by 3-hydroxyacyl-[acyl-carrier protein] dehydratase / trans-2-decenoyl-[acyl-carrier protein] isomerase: fabA; 3-hydroxyacyl-[acyl-carrier-protein] dehydratase: fabZ.
20. trans-Dodec-2-enoyl-[acp] <=> Dodecanoyl-[acyl-carrier protein]. Dodecanoyl-[acyl-carrier protein] + NAD+ <=> trans-Dodec-2-enoyl-[acp] + NADH + H+ (R04724, EC 1.3.1.9). Catalysed by enoyl-[acyl-carrier protein] reductase I: L0Y14_04525. Alternatively: Dodecanoyl-[acyl-carrier protein] + NADP+ <=> trans-Dodec-2-enoyl-[acp] + NADPH + H+ (R04725, EC 1.3.1.10). Catalysed by enoyl-[acyl-carrier protein] reductase I: L0Y14_04525.
21. Dodecanoyl-[acyl-carrier protein] + Malonyl-[acyl-carrier protein] <=> 3-Oxotetradecanoyl-[acp]. Dodecanoyl-[acyl-carrier protein] + Malonyl-[acyl-carrier protein] <=> 3-Oxotetradecanoyl-[acp] + CO2 + Acyl-carrier protein (R04726, EC 2.3.1.179). Catalysed by 3-oxoacyl-[acyl-carrier-protein] synthase II: fabF.
22. 3-Oxotetradecanoyl-[acp] <=> (3R)-3-Hydroxytetradecanoyl-[acyl-carrier protein]. (3R)-3-Hydroxytetradecanoyl-[acyl-carrier protein] + NADP+ <=> 3-Oxotetradecanoyl-[acp] + NADPH + H+ (R04566, EC 1.1.1.100). Catalysed by 3-oxoacyl-[acyl-carrier protein] reductase: fabG.
23. (3R)-3-Hydroxytetradecanoyl-[acyl-carrier protein] <=> trans-Tetradec-2-enoyl-[acp]. (3R)-3-Hydroxytetradecanoyl-[acyl-carrier protein] <=> trans-Tetradec-2-enoyl-[acp] + H2O (R04568, EC 4.2.1.59). Catalysed by 3-hydroxyacyl-[acyl-carrier protein] dehydratase / trans-2-decenoyl-[acyl-carrier protein] isomerase: fabA; 3-hydroxyacyl-[acyl-carrier-protein] dehydratase: fabZ.
24. trans-Tetradec-2-enoyl-[acp] <=> Tetradecanoyl-[acp]. Tetradecanoyl-[acp] + NAD+ <=> trans-Tetradec-2-enoyl-[acp] + NADH + H+ (R04966, EC 1.3.1.9). Catalysed by enoyl-[acyl-carrier protein] reductase I: L0Y14_04525. Alternatively: Tetradecanoyl-[acp] + NADP+ <=> trans-Tetradec-2-enoyl-[acp] + NADPH + H+ (R04967, EC 1.3.1.10). Catalysed by enoyl-[acyl-carrier protein] reductase I: L0Y14_04525.
25. Tetradecanoyl-[acp] + Malonyl-[acyl-carrier protein] <=> 3-Oxohexadecanoyl-[acp]. Tetradecanoyl-[acp] + Malonyl-[acyl-carrier protein] <=> 3-Oxohexadecanoyl-[acp] + CO2 + Acyl-carrier protein (R04968, EC 2.3.1.179). Catalysed by 3-oxoacyl-[acyl-carrier-protein] synthase II: fabF.
26. 3-Oxohexadecanoyl-[acp] <=> (3R)-3-Hydroxypalmitoyl-[acyl-carrier protein]. (3R)-3-Hydroxypalmitoyl-[acyl-carrier protein] + NADP+ <=> 3-Oxohexadecanoyl-[acp] + NADPH + H+ (R04543, EC 1.1.1.100). Catalysed by 3-oxoacyl-[acyl-carrier protein] reductase: fabG.
27. (3R)-3-Hydroxypalmitoyl-[acyl-carrier protein] <=> trans-Hexadec-2-enoyl-[acp]. (3R)-3-Hydroxypalmitoyl-[acyl-carrier protein] <=> trans-Hexadec-2-enoyl-[acp] + H2O (R04544, EC 4.2.1.59). Catalysed by 3-hydroxyacyl-[acyl-carrier protein] dehydratase / trans-2-decenoyl-[acyl-carrier protein] isomerase: fabA; 3-hydroxyacyl-[acyl-carrier-protein] dehydratase: fabZ.
28. trans-Hexadec-2-enoyl-[acp] <=> Hexadecanoyl-[acp]. Hexadecanoyl-[acp] + NAD+ <=> trans-Hexadec-2-enoyl-[acp] + NADH + H+ (R04969, EC 1.3.1.9). Catalysed by enoyl-[acyl-carrier protein] reductase I: L0Y14_04525. Alternatively: Hexadecanoyl-[acp] + NADP+ <=> trans-Hexadec-2-enoyl-[acp] + NADPH + H+ (R04970, EC 1.3.1.10). Catalysed by enoyl-[acyl-carrier protein] reductase I: L0Y14_04525.

Reaction sequence 2:
1. Acetyl-CoA + Oxaloacetate <=> Citrate. Citrate + CoA <=> Acetyl-CoA + H2O + Oxaloacetate (R00351, EC 2.3.3.1). Catalysed by citrate synthase: L0Y14_07455, L0Y14_16010.
2. Citrate <=> Isocitrate. Citrate <=> cis-Aconitate + H2O (R01325, EC 4.2.1.3). Catalysed by aconitate hydratase: L0Y14_12015; aconitate hydratase 2 / 2-methylisocitrate dehydratase: acnB (L0Y14_06620). Then: Isocitrate <=> cis-Aconitate + H2O (R01900, EC 4.2.1.3). Catalysed by aconitate hydratase: L0Y14_12015; aconitate hydratase 2 / 2-methylisocitrate dehydratase: acnB. Alternatively: Citrate <=> Isocitrate (R01324, EC 4.2.1.3). Catalysed by aconitate hydratase: L0Y14_12015; aconitate hydratase 2 / 2-methylisocitrate dehydratase: acnB.
3. Isocitrate <=> 2-Oxoglutarate. Isocitrate + NADP+ <=> Oxalosuccinate + NADPH + H+ (R01899, EC 1.1.1.42). Catalysed by isocitrate dehydrogenase: L0Y14_12010. Then: Oxalosuccinate <=> 2-Oxoglutarate + CO2 (R00268, EC 1.1.1.42). Catalysed by isocitrate dehydrogenase: L0Y14_12010. Alternatively: Isocitrate + NADP+ <=> 2-Oxoglutarate + CO2 + NADPH + H+ (R00267, EC 1.1.1.42). Catalysed by isocitrate dehydrogenase: L0Y14_12010.
4. 2-Oxoglutarate + Enzyme N6-(lipoyl)lysine => [Dihydrolipoyllysine-residue succinyltransferase] S-succinyldihydrolipoyllysine. 2-Oxoglutarate + Thiamin diphosphate <=> 3-Carboxy-1-hydroxypropyl-ThPP + CO2 (R00621, EC 1.2.4.2). Catalysed by 2-oxoglutarate dehydrogenase E1 component: L0Y14_13875. Then: 3-Carboxy-1-hydroxypropyl-ThPP + Enzyme N6-(lipoyl)lysine <=> [Dihydrolipoyllysine-residue succinyltransferase] S-succinyldihydrolipoyllysine + Thiamin diphosphate (R03316, EC 1.2.4.2). Catalysed by 2-oxoglutarate dehydrogenase E1 component: L0Y14_13875. Alternatively: 2-Oxoglutarate + Enzyme N6-(lipoyl)lysine <=> [Dihydrolipoyllysine-residue succinyltransferase] S-succinyldihydrolipoyllysine + CO2 (R01700, EC 1.2.4.2). Catalysed by 2-oxoglutarate dehydrogenase E1 component: L0Y14_13875.
5. [Dihydrolipoyllysine-residue succinyltransferase] S-succinyldihydrolipoyllysine => Succinyl-CoA + Enzyme N6-(dihydrolipoyl)lysine. Succinyl-CoA + Enzyme N6-(dihydrolipoyl)lysine <=> CoA + [Dihydrolipoyllysine-residue succinyltransferase] S-succinyldihydrolipoyllysine (R02570, EC 2.3.1.61). Catalysed by 2-oxoglutarate dehydrogenase E2 component (dihydrolipoamide succinyltransferase): odhB (L0Y14_13880).
6. Enzyme N6-(dihydrolipoyl)lysine <=> Enzyme N6-(lipoyl)lysine. Enzyme N6-(dihydrolipoyl)lysine + NAD+ <=> Enzyme N6-(lipoyl)lysine + NADH + H+ (R07618, EC 1.8.1.4). Catalysed by dihydrolipoyl dehydrogenase: lpdA (L0Y14_03490), L0Y14_09275.
Alternative to steps 4-5: 2-Oxoglutarate <=> Succinyl-CoA. 2 Reduced ferredoxin + Succinyl-CoA + CO2 + 2 H+ <=> 2 Oxidized ferredoxin + 2-Oxoglutarate + CoA (R01197, EC 1.2.7.11, 1.2.7.3). Catalysed by 2-oxoglutarate/2-oxoacid ferredoxin oxidoreductase subunit alpha: L0Y14_10635, L0Y14_11960, L0Y14_16040; 2-oxoglutarate/2-oxoacid ferredoxin oxidoreductase subunit beta: L0Y14_10630, L0Y14_11965, L0Y14_16045; 2-oxoglutarate ferredoxin oxidoreductase subunit delta: L0Y14_11955; 2-oxoglutarate ferredoxin oxidoreductase subunit gamma: L0Y14_11970.
7. Succinyl-CoA <=> Succinate. ATP + Succinate + CoA <=> ADP + Orthophosphate + Succinyl-CoA (R00405, EC 6.2.1.5). Catalysed by succinyl-CoA synthetase alpha subunit: sucD (L0Y14_16075); succinyl-CoA synthetase beta subunit: sucC (L0Y14_16070).
8. Succinate <=> Fumarate. Quinone + Succinate <=> Hydroquinone + Fumarate (R02164, EC 1.3.5.1). Catalysed by succinate dehydrogenase flavoprotein subunit: sdhA (L0Y14_07475), sdhA (L0Y14_07700); succinate dehydrogenase iron-sulfur subunit: L0Y14_07480, sdhB (L0Y14_07695); succinate dehydrogenase cytochrome b subunit: sdhC (L0Y14_07465), L0Y14_07705; succinate dehydrogenase membrane anchor subunit: sdhD (L0Y14_07470).
9. Fumarate <=> (S)-Malate. (S)-Malate <=> Fumarate + H2O (R01082, EC 4.2.1.2). Catalysed by fumarate hydratase, class I: L0Y14_13885.
10. (S)-Malate <=> Oxaloacetate. (S)-Malate + NAD+ <=> Oxaloacetate + NADH + H+ (R00342, EC 1.1.1.37). Catalysed by malate dehydrogenase: L0Y14_12030, mdh (L0Y14_16015), mdh (L0Y14_16020).

Reaction sequence 3 (genes listed for only part of it):
1. GTP <=> Formamidopyrimidine nucleoside triphosphate. GTP + H2O <=> Formamidopyrimidine nucleoside triphosphate (R00428, EC 3.5.4.16). Catalysed by GTP cyclohydrolase IB: folE2 (L0Y14_06410).
2. Formamidopyrimidine nucleoside triphosphate <=> 2,5-Diaminopyrimidine nucleoside triphosphate. Formamidopyrimidine nucleoside triphosphate + H2O <=> 2,5-Diaminopyrimidine nucleoside triphosphate + Formate (R05046, EC 3.5.4.16). Catalysed by GTP cyclohydrolase IB: folE2.
3. 2,5-Diaminopyrimidine nucleoside triphosphate <=> 2,5-Diamino-6-(5'-triphosphoryl-3',4'-trihydroxy-2'-oxopentyl)-amino-4-oxopyrimidine (R05048, EC 3.5.4.16). Catalysed by GTP cyclohydrolase IB: folE2.
4. 2,5-Diamino-6-(5'-triphosphoryl-3',4'-trihydroxy-2'-oxopentyl)-amino-4-oxopyrimidine <=> 7,8-Dihydroneopterin 3'-triphosphate. 7,8-Dihydroneopterin 3'-triphosphate + H2O <=> 2,5-Diamino-6-(5'-triphosphoryl-3',4'-trihydroxy-2'-oxopentyl)-amino-4-oxopyrimidine (R04639, EC 3.5.4.16). Catalysed by GTP cyclohydrolase IB: folE2.
5. 7,8-Dihydroneopterin 3'-triphosphate <=> Dihydroneopterin phosphate. 7,8-Dihydroneopterin 3'-triphosphate + H2O <=> Dihydroneopterin phosphate + Diphosphate (R04638, EC 3.6.1.67). Catalysed by dihydroneopterin triphosphate diphosphatase: nudB (L0Y14_09715).
6. Dihydroneopterin phosphate <=> 7,8-Dihydroneopterin. Reaction R04621.
7. 7,8-Dihydroneopterin <=> 6-(Hydroxymethyl)-7,8-dihydropterin. 7,8-Dihydroneopterin <=> Glycolaldehyde + 6-(Hydroxymethyl)-7,8-dihydropterin (R03504, EC 4.1.2.25). Catalysed by 7,8-dihydroneopterin aldolase/epimerase/oxygenase: folB (L0Y14_11610).
8. 6-(Hydroxymethyl)-7,8-dihydropterin <=> 6-Hydroxymethyl-7,8-dihydropterin diphosphate. ATP + 6-(Hydroxymethyl)-7,8-dihydropterin <=> AMP + 6-Hydroxymethyl-7,8-dihydropterin diphosphate (R03503, EC 2.7.6.3). Catalysed by 2-amino-4-hydroxy-6-hydroxymethyldihydropteridine diphosphokinase: folK (L0Y14_11170), folK (L0Y14_11605).
9. From the product of step 7: 6-(Hydroxymethyl)-7,8-dihydropterin <=> Dihydropteroate. 6-(Hydroxymethyl)-7,8-dihydropterin + 4-Aminobenzoate <=> Dihydropteroate + H2O (R03066, EC 2.5.1.15). Catalysed by dihydropteroate synthase: folP (L0Y14_04975).
10. From the product of step 8: 6-Hydroxymethyl-7,8-dihydropterin diphosphate <=> Dihydropteroate. 6-Hydroxymethyl-7,8-dihydropterin diphosphate + 4-Aminobenzoate <=> Diphosphate + Dihydropteroate (R03067, EC 2.5.1.15). Catalysed by dihydropteroate synthase: folP.
11. Dihydropteroate <=> Dihydrofolate. ATP + Dihydropteroate + L-Glutamate <=> ADP + Orthophosphate + Dihydrofolate (R02237, EC 6.3.2.12, 6.3.2.17). Catalysed by dihydrofolate synthase / folylpolyglutamate synthase: folC (L0Y14_10345).
12. Dihydrofolate <=> Tetrahydrofolate. Tetrahydrofolate + NAD+ <=> Dihydrofolate + NADH + H+ (R00936, EC 1.5.1.3). Catalysed by dihydrofolate reductase: folA (L0Y14_15325). Alternatively: Tetrahydrofolate + NADP+ <=> Dihydrofolate + NADPH + H+ (R00939, EC 1.5.1.3). Catalysed by dihydrofolate reductase: folA.

Reaction sequence 4:
1. Pyruvate <=> (S)-2-Acetolactate. (S)-2-Acetolactate + CO2 <=> 2 Pyruvate (R00226, EC 2.2.1.6). Catalysed by acetolactate synthase I/II/III large subunit: L0Y14_03415, L0Y14_03430; acetolactate synthase I/III small subunit: ilvN (L0Y14_03420).
2. (S)-2-Acetolactate <=> 3-Hydroxy-3-methyl-2-oxobutanoic acid (R05071, EC 1.1.1.86). Catalysed by ketol-acid reductoisomerase: ilvC (L0Y14_03425).
3. 3-Hydroxy-3-methyl-2-oxobutanoic acid => (R)-2,3-Dihydroxy-3-methylbutanoate. (R)-2,3-Dihydroxy-3-methylbutanoate + NADP+ <=> 3-Hydroxy-3-methyl-2-oxobutanoic acid + NADPH + H+ (R04440, EC 1.1.1.86). Catalysed by ketol-acid reductoisomerase: ilvC.
Alternative to steps 2-3: (S)-2-Acetolactate => (R)-2,3-Dihydroxy-3-methylbutanoate. (R)-2,3-Dihydroxy-3-methylbutanoate + NADP+ <=> (S)-2-Acetolactate + NADPH + H+ (R04439, EC 1.1.1.86). Catalysed by ketol-acid reductoisomerase: ilvC.
4. (R)-2,3-Dihydroxy-3-methylbutanoate <=> 3-Methyl-2-oxobutanoic acid. (R)-2,3-Dihydroxy-3-methylbutanoate <=> 3-Methyl-2-oxobutanoic acid + H2O (R04441, EC 4.2.1.9). Catalysed by dihydroxy-acid dehydratase: ilvD (L0Y14_14265).
5. 3-Methyl-2-oxobutanoic acid <=> L-Valine. L-Valine + 2-Oxoglutarate <=> 3-Methyl-2-oxobutanoic acid + L-Glutamate (R01214, EC 2.6.1.42). Catalysed by branched-chain amino acid aminotransferase: L0Y14_01540.
6. New starting compound: 2-Oxobutanoate <=> (S)-2-Aceto-2-hydroxybutanoate. Pyruvate + 2-Oxobutanoate <=> (S)-2-Aceto-2-hydroxybutanoate + CO2 (R08648, EC 2.2.1.6). Catalysed by acetolactate synthase I/II/III large subunit: L0Y14_03415, L0Y14_03430; acetolactate synthase I/III small subunit: ilvN.
7. (S)-2-Aceto-2-hydroxybutanoate <=> (R)-3-Hydroxy-3-methyl-2-oxopentanoate (R05069, EC 1.1.1.86). Catalysed by ketol-acid reductoisomerase: ilvC.
8. (R)-3-Hydroxy-3-methyl-2-oxopentanoate => (R)-2,3-Dihydroxy-3-methylpentanoate. (R)-2,3-Dihydroxy-3-methylpentanoate + NADP+ <=> (R)-3-Hydroxy-3-methyl-2-oxopentanoate + NADPH + H+ (R05068, EC 1.1.1.86). Catalysed by ketol-acid reductoisomerase: ilvC.
9. (R)-2,3-Dihydroxy-3-methylpentanoate <=> (S)-3-Methyl-2-oxopentanoic acid. (R)-2,3-Dihydroxy-3-methylpentanoate <=> (S)-3-Methyl-2-oxopentanoic acid + H2O (R05070, EC 4.2.1.9). Catalysed by dihydroxy-acid dehydratase: ilvD.
10. (S)-3-Methyl-2-oxopentanoic acid <=> L-Isoleucine. L-Isoleucine + 2-Oxoglutarate <=> (S)-3-Methyl-2-oxopentanoic acid + L-Glutamate (R02199, EC 2.6.1.42). Catalysed by branched-chain amino acid aminotransferase: L0Y14_01540.

Reaction sequence 5:
1. alpha-D-Glucose <=> alpha-D-Glucose 6-phosphate. ATP + alpha-D-Glucose <=> ADP + alpha-D-Glucose 6-phosphate (R01786, EC 2.7.1.2). Catalysed by glucokinase: glk (L0Y14_16195).
2. alpha-D-Glucose 6-phosphate <=> D-Fructose 6-phosphate (R13199, EC 5.3.1.9). Catalysed by glucose-6-phosphate isomerase: pgi (L0Y14_11145).
3. D-Fructose 6-phosphate <=> D-Fructose 1,6-bisphosphate. ATP + D-Fructose 6-phosphate <=> ADP + D-Fructose 1,6-bisphosphate (R00756, EC 2.7.1.11). Catalysed by ATP-dependent phosphofructokinase / diphosphate-dependent phosphofructokinase: L0Y14_00475.
4. D-Fructose 1,6-bisphosphate <=> Glycerone phosphate + D-Glyceraldehyde 3-phosphate (R01068, EC 4.1.2.13). Catalysed by fructose-bisphosphate aldolase, class II: fba (L0Y14_12925); fructose-bisphosphate aldolase, class I: L0Y14_07095.
5. Glycerone phosphate <=> D-Glyceraldehyde 3-phosphate. D-Glyceraldehyde 3-phosphate <=> Glycerone phosphate (R01015, EC 5.3.1.1). Catalysed by triosephosphate isomerase (TIM): tpiA (L0Y14_04985).
6. D-Glyceraldehyde 3-phosphate <=> 3-Phospho-D-glyceroyl phosphate. D-Glyceraldehyde 3-phosphate + Orthophosphate + NAD+ <=> 3-Phospho-D-glyceroyl phosphate + NADH + H+ (R01061, EC 1.2.1.12). Catalysed by glyceraldehyde 3-phosphate dehydrogenase (phosphorylating): gap (L0Y14_12940).
7. 3-Phospho-D-glyceroyl phosphate <=> 3-Phospho-D-glycerate. ATP + 3-Phospho-D-glycerate <=> ADP + 3-Phospho-D-glyceroyl phosphate (R01512, EC 2.7.2.3). Catalysed by phosphoglycerate kinase: L0Y14_12935.
8. 3-Phospho-D-glycerate <=> 2-Phospho-D-glycerate. 2-Phospho-D-glycerate <=> 3-Phospho-D-glycerate (R01518, EC 5.4.2.12). Catalysed by 2,3-bisphosphoglycerate-independent phosphoglycerate mutase: gpmI (L0Y14_00220).
9. 2-Phospho-D-glycerate <=> Phosphoenolpyruvate. 2-Phospho-D-glycerate <=> Phosphoenolpyruvate + H2O (R00658, EC 4.2.1.11). Catalysed by enolase 1/2/3: eno (L0Y14_04620).
10. Phosphoenolpyruvate <=> Pyruvate. ATP + Pyruvate <=> ADP + Phosphoenolpyruvate (R00200, EC 2.7.1.40). Catalysed by pyruvate kinase: pyk (L0Y14_12930).

Reaction sequence 6:
1. L-Aspartate <=> 4-Phospho-L-aspartate. ATP + L-Aspartate <=> ADP + 4-Phospho-L-aspartate (R00480, EC 2.7.2.4). Catalysed by aspartate kinase: L0Y14_02885.
2. 4-Phospho-L-aspartate <=> L-Aspartate 4-semialdehyde. L-Aspartate 4-semialdehyde + Orthophosphate + NADP+ <=> 4-Phospho-L-aspartate + NADPH + H+ (R02291, EC 1.2.1.11). Catalysed by aspartate-semialdehyde dehydrogenase: L0Y14_10380, asd (L0Y14_10385).
3. L-Aspartate 4-semialdehyde <=> (2S,4S)-4-Hydroxy-2,3,4,5-tetrahydrodipicolinate. L-Aspartate 4-semialdehyde + Pyruvate <=> (2S,4S)-4-Hydroxy-2,3,4,5-tetrahydrodipicolinate + H2O (R10147, EC 4.3.3.7). Catalysed by 4-hydroxy-tetrahydrodipicolinate synthase: dapA (L0Y14_03825).
4. (2S,4S)-4-Hydroxy-2,3,4,5-tetrahydrodipicolinate <=> 2,3,4,5-Tetrahydrodipicolinate. 2,3,4,5-Tetrahydrodipicolinate + NAD+ + H2O <=> (2S,4S)-4-Hydroxy-2,3,4,5-tetrahydrodipicolinate + NADH + H+ (R04198, EC 1.17.1.8). Catalysed by 4-hydroxy-tetrahydrodipicolinate reductase: dapB (L0Y14_11210). Alternatively: 2,3,4,5-Tetrahydrodipicolinate + NADP+ + H2O <=> (2S,4S)-4-Hydroxy-2,3,4,5-tetrahydrodipicolinate + NADPH + H+ (R04199, EC 1.17.1.8). Catalysed by 4-hydroxy-tetrahydrodipicolinate reductase: dapB.
5. 2,3,4,5-Tetrahydrodipicolinate <=> N-Succinyl-2-L-amino-6-oxoheptanedioate. Succinyl-CoA + 2,3,4,5-Tetrahydrodipicolinate + H2O <=> CoA + N-Succinyl-2-L-amino-6-oxoheptanedioate (R04365, EC 2.3.1.117). Catalysed by 2,3,4,5-tetrahydropyridine-2,6-dicarboxylate N-succinyltransferase: dapD (L0Y14_06240).
6. N-Succinyl-2-L-amino-6-oxoheptanedioate <=> N-Succinyl-LL-2,6-diaminoheptanedioate. N-Succinyl-LL-2,6-diaminoheptanedioate + 2-Oxoglutarate <=> N-Succinyl-2-L-amino-6-oxoheptanedioate + L-Glutamate (R04475, EC 2.6.1.17). Catalysed by acetylornithine/N-succinyldiaminopimelate aminotransferase: L0Y14_13155; N-succinyldiaminopimelate aminotransferase: dapC (L0Y14_06245).
7. N-Succinyl-LL-2,6-diaminoheptanedioate <=> LL-2,6-Diaminoheptanedioate. N-Succinyl-LL-2,6-diaminoheptanedioate + H2O <=> Succinate + LL-2,6-Diaminoheptanedioate (R02734, EC 3.5.1.18). Catalysed by succinyl-diaminopimelate desuccinylase: dapE (L0Y14_06230).
8. LL-2,6-Diaminoheptanedioate <=> meso-2,6-Diaminoheptanedioate (R02735, EC 5.1.1.7). Catalysed by diaminopimelate epimerase: dapF (L0Y14_00330).
9. meso-2,6-Diaminoheptanedioate <=> L-Lysine. meso-2,6-Diaminoheptanedioate <=> L-Lysine + CO2 (R00451, EC 4.1.1.20). Catalysed by diaminopimelate decarboxylase: lysA (L0Y14_00345), L0Y14_05360.

Reaction sequence 7:
1. Malonyl-[acyl-carrier protein] <=> Malonyl-[acp] methyl ester. S-Adenosyl-L-methionine + Malonyl-[acyl-carrier protein] <=> S-Adenosyl-L-homocysteine + Malonyl-[acp] methyl ester (R09543, EC 2.1.1.197). Catalysed by malonyl-CoA O-methyltransferase: bioC (L0Y14_02155).
2. Malonyl-[acp] methyl ester <=> 3-Ketoglutaryl-[acp] methyl ester. Malonyl-[acp] methyl ester + Malonyl-[acyl-carrier protein] <=> 3-Ketoglutaryl-[acp] methyl ester + CO2 + Acyl-carrier protein (R10115, EC 2.3.1.179). Catalysed by 3-oxoacyl-[acyl-carrier-protein] synthase II: fabF.
3. 3-Ketoglutaryl-[acp] methyl ester <=> 3-Hydroxyglutaryl-[acp] methyl ester. 3-Ketoglutaryl-[acp] methyl ester + NADPH + H+ <=> 3-Hydroxyglutaryl-[acp] methyl ester + NADP+ (R10116, EC 1.1.1.100). Catalysed by 3-oxoacyl-[acyl-carrier protein] reductase: fabG.
4. 3-Hydroxyglutaryl-[acp] methyl ester <=> Enoylglutaryl-[acp] methyl ester. 3-Hydroxyglutaryl-[acp] methyl ester <=> Enoylglutaryl-[acp] methyl ester + H2O (R10117, EC 4.2.1.59). Catalysed by 3-hydroxyacyl-[acyl-carrier-protein] dehydratase: fabZ.
5. Enoylglutaryl-[acp] methyl ester <=> Glutaryl-[acp] methyl ester. Enoylglutaryl-[acp] methyl ester + NADPH + H+ <=> Glutaryl-[acp] methyl ester + NADP+ (R10118, EC 1.3.1.10). Catalysed by enoyl-[acyl-carrier protein] reductase I: L0Y14_04525.
6. Glutaryl-[acp] methyl ester <=> 3-Ketopimeloyl-[acp] methyl ester. Glutaryl-[acp] methyl ester + Malonyl-[acyl-carrier protein] <=> 3-Ketopimeloyl-[acp] methyl ester + CO2 + Acyl-carrier protein (R10119, EC 2.3.1.179). Catalysed by 3-oxoacyl-[acyl-carrier-protein] synthase II: fabF.
7. 3-Ketopimeloyl-[acp] methyl ester <=> 3-Hydroxypimeloyl-[acp] methyl ester. 3-Ketopimeloyl-[acp] methyl ester + NADPH + H+ <=> 3-Hydroxypimeloyl-[acp] methyl ester + NADP+ (R10120, EC 1.1.1.100). Catalysed by 3-oxoacyl-[acyl-carrier protein] reductase: fabG.
8. 3-Hydroxypimeloyl-[acp] methyl ester <=> Enoylpimeloyl-[acp] methyl ester. 3-Hydroxypimeloyl-[acp] methyl ester <=> Enoylpimeloyl-[acp] methyl ester + H2O (R10121, EC 4.2.1.59). Catalysed by 3-hydroxyacyl-[acyl-carrier-protein] dehydratase: fabZ.
9. Enoylpimeloyl-[acp] methyl ester <=> Pimeloyl-[acyl-carrier protein] methyl ester. Enoylpimeloyl-[acp] methyl ester + NADPH + H+ <=> Pimeloyl-[acyl-carrier protein] methyl ester + NADP+ (R10122, EC 1.3.1.10). Catalysed by enoyl-[acyl-carrier protein] reductase I: L0Y14_04525.
10. Pimeloyl-[acyl-carrier protein] methyl ester <=> Pimeloyl-[acyl-carrier protein]. Pimeloyl-[acyl-carrier protein] methyl ester + H2O <=> Pimeloyl-[acyl-carrier protein] + Methanol (R09725, EC 3.1.1.85). Catalysed by pimeloyl-[acyl-carrier protein] methyl ester esterase: bioH (L0Y14_02150).

Reaction sequence 8 (genes listed for only part of it):
1. 5-Phospho-alpha-D-ribose 1-diphosphate <=> 1-(5-Phospho-D-ribosyl)-ATP. 1-(5-Phospho-D-ribosyl)-ATP + Diphosphate <=> ATP + 5-Phospho-alpha-D-ribose 1-diphosphate (R01071, EC 2.4.2.17). Catalysed by ATP phosphoribosyltransferase: hisG (L0Y14_01235).
2. 1-(5-Phospho-D-ribosyl)-ATP <=> Phosphoribosyl-AMP. Reaction R04035.
3. Phosphoribosyl-AMP <=> 5-(5-Phospho-D-ribosylaminoformimino)-1-(5-phosphoribosyl)-imidazole-4-carboxamide. Phosphoribosyl-AMP + H2O <=> 5-(5-Phospho-D-ribosylaminoformimino)-1-(5-phosphoribosyl)-imidazole-4-carboxamide (R04037, EC 3.5.4.19). Catalysed by phosphoribosyl-AMP cyclohydrolase: hisI (L0Y14_11715).
4. 5-(5-Phospho-D-ribosylaminoformimino)-1-(5-phosphoribosyl)-imidazole-4-carboxamide <=> N-(5'-Phospho-D-1'-ribulosylformimino)-5-amino-1-(5''-phospho-D-ribosyl)-4-imidazolecarboxamide (R04640, EC 5.3.1.16). Catalysed by phosphoribosylformimino-5-aminoimidazole carboxamide ribotide isomerase: hisA (L0Y14_11725).
5. N-(5'-Phospho-D-1'-ribulosylformimino)-5-amino-1-(5''-phospho-D-ribosyl)-4-imidazolecarboxamide <=> D-erythro-1-(Imidazol-4-yl)glycerol 3-phosphate. N-(5'-Phospho-D-1'-ribulosylformimino)-5-amino-1-(5''-phospho-D-ribosyl)-4-imidazolecarboxamide + L-Glutamine <=> D-erythro-1-(Imidazol-4-yl)glycerol 3-phosphate + 1-(5'-Phosphoribosyl)-5-amino-4-imidazolecarboxamide + L-Glutamate (R04558, EC 4.3.2.10). Catalysed by imidazole glycerol-phosphate synthase subunit HisF: hisF (L0Y14_11720); imidazole glycerol-phosphate synthase subunit HisH: hisH (L0Y14_11730).

Name of this pathway: Metabolic pathways - Candidatus Endoriftia persephonae
KEGG pathway eps01100
Class: Pathway map
